Fructose and mannose metabolism in Klebsiella pneumoniae subsp pneumoniae KPNIH19
Subsystem of AGORA2 Klebsiella pneumoniae subsp pneumoniae KPNIH19, a genome-scale metabolic model of Klebsiella pneumoniae subsp pneumoniae KPNIH19, version 2.01. It holds 27 reactions and 57 genes.
Reactions are grouped by the subsystem they have in other AGORA2 strains.

- D-Allose + ATP ⇌ ADP + D-Allose 6-phosphate + proton in the cytoplasm. ATP:D-allose 6-phosphotransferase, encoded by WP_004150816.1.
- beta-D-Fructose 2-phosphate + Water ⇌ D-Fructose + proton + hydrogenphosphate in the cytoplasm. D-Fructose 2-phosphate phosphatase, encoded by WP_002911505.1.
- ATP + D-Fructose → ADP + D-Fructose 6-phosphate + proton in the cytoplasm. Hexokinase (D-Fructose:ATP) (EC 2.7.1.1, 2.7.1.4), no gene assigned. KEGG R00867; MetaNetX MNXR100614.
- ADP + D-Fructose 6-phosphate ⇌ AMP + D-Fructose 1,6-bisphosphate + proton in the cytoplasm. ADP:D-fructose-6-phosphate 1-phosphotransferase, encoded by KPNIH19_RS22410 or WP_002882537.1 or WP_004153884.1 or KPNIH19_RS07670 or KPNIH19_RS25755.
- D-Mannitol 1-phosphate + Nicotinamide adenine dinucleotide ⇌ D-Fructose 6-phosphate + proton + Nicotinamide adenine dinucleotide - reduced in the cytoplasm. mannitol-1-phosphate 5-dehydrogenase (EC 1.1.1.17), encoded by WP_004152045.1 or KPNIH19_RS05620 or KPNIH19_RS05620 or WP_004152045.1. MetaNetX MNXR83262.
- D-Mannose 6-phosphate ⇌ D-Fructose 6-phosphate in the cytoplasm. Mannose-6-Phosphate Isomerase (EC 5.3.1.8), encoded by KPNIH19_RS11945 or KPNIH19_RS18160 or WP_002903312.1. KEGG R01819; MetaNetX MNXR101382.
- Nicotinamide adenine dinucleotide + D-Sorbitol 6-phosphate ⇌ D-Fructose 6-phosphate + proton + Nicotinamide adenine dinucleotide - reduced in the cytoplasm. sorbitol-6-phosphate dehydrogenase (EC 1.1.1.140), encoded by WP_002884614.1 or KPNIH19_RS23505 or KPNIH19_RS16570 or KPNIH19_RS23505 or KPNIH19_RS16570 or WP_002884614.1. MetaNetX MNXR84172.
- ATP + D-Fructose → ADP + D-Fructose 1-phosphate + proton in the cytoplasm. Ketohexokinase (EC 2.7.1.3), encoded by KPNIH19_RS00910. Rhea 18148; KEGG R00866; MetaNetX MNXR100936.
- D-Fructose 1-phosphate ⇌ Dihydroxyacetone phosphate + D-Glyceraldehyde in the cytoplasm. D-Fructose 1-Phosphate D-Glyceraldehyde-3-Phosphate-Lyase (EC 4.1.2.13), encoded by KPNIH19_RS25750 or KPNIH19_RS18705. Rhea 30854; KEGG R02568; MetaNetX MNXR99460.
- L-Fuculose 1-phosphate ⇌ Dihydroxyacetone phosphate + (S)-lactaldehyde in the cytoplasm. L-fuculose 1-phosphate aldolase (EC 4.1.2.17), encoded by KPNIH19_RS24040 or KPNIH19_RS09510. MetaNetX MNXR82812.
- L-Rhamnulose 1-phosphate ⇌ Dihydroxyacetone phosphate + (S)-lactaldehyde in the cytoplasm. Rhamnulose-1-phosphate aldolase (EC 4.1.2.19), encoded by KPNIH19_RS14040 or WP_002882882.1. MetaNetX MNXR84117.
- ATP + D-Glyceraldehyde → ADP + Glyceraldehyde 3-phosphate + proton in the cytoplasm. Triokinase (EC 2.7.1.28), encoded by KPNIH19_RS23925 or WP_002904836.1 or KPNIH19_RS09025 or WP_002915222.1. KEGG R01059; MetaNetX MNXR104940.
- D-Mannitol + Nicotinamide adenine dinucleotide ⇌ D-Fructose + proton + Nicotinamide adenine dinucleotide - reduced in the cytoplasm. D-mannitol dehydrogenase (EC 1.1.1.67, 1.1.1.11), encoded by WP_002912678.1 or KPNIH19_RS19330. MetaNetX MNXR79224.
- D-glucose ⇌ D-Fructose in the cytoplasm. xylose isomerase (EC 5.3.1.5), encoded by KPNIH19_RS01690 or WP_002923185.1 or WP_002922139.1 or WP_002914200.1 or KPNIH19_RS05555 or WP_002891476.1 or WP_002884631.1 or KPNIH19_RS16600. MetaNetX MNXR93649.
- ATP + Erythritol ⇌ ADP + D-Erythritol 4-phosphate in the cytoplasm. ATP:erythritol 4-phosphotransferase, encoded by WP_002922944.1 or KPNIH19_RS06470.
- beta-D-fructofuranose 2,6-bisphosphate(4-) + Water → D-Fructose 6-phosphate + hydrogenphosphate in the cytoplasm. Fructose-2, 6-Bisphosphate 2-Phosphatase (EC 3.1.3.46), encoded by KPNIH19_RS13925 or KPNIH19_RS26295. KEGG R02731; MetaNetX MNXR99466.
- L-fucose ⇌ L-fuculose in the cytoplasm. L-fucose isomerase (EC 5.3.1.25), no gene assigned. MetaNetX MNXR2192.
- ATP + L-fuculose → ADP + L-Fuculose 1-phosphate + proton in the cytoplasm. L-fuculokinase (EC 2.7.1.51), no gene assigned. MetaNetX MNXR2193.
- ATP + L-fucose → ADP + L-Fucose 1-phosphate + proton in the cytoplasm. Fucokinase (EC 2.7.1.52), encoded by WP_002917970.1 or WP_002912941.1 or KPNIH19_RS19060. MetaNetX MNXR99595.
- ATP + D-Mannose → ADP + proton + D-Mannose 6-phosphate in the cytoplasm. Hexokinase (D-Mannose:ATP) (EC 2.7.1.1, 2.7.1.7), no gene assigned. Rhea 11031; KEGG R01326; MetaNetX MNXR95795.
- Water + mannotriose (beta-1,4) ⇌ D-Galactose + Melibiose in the cytoplasm. Alpha-galactosidase (EC 3.2.1.22), encoded by KPNIH19_RS14075 or KPNIH19_RS17045 or WP_004151861.1. MetaNetX MNXR79744.
- L-Rhamnose ⇌ L-Rhamnulose in the cytoplasm. L-rhamnose isomerase (EC 5.3.1.14), encoded by KPNIH19_RS14035 or WP_004150375.1 or KPNIH19_RS14035 or WP_004150375.1. MetaNetX MNXR4630.
- ATP + L-Rhamnulose → ADP + proton + L-Rhamnulose 1-phosphate in the cytoplasm. rhamnulokinase (EC 2.7.1.5), encoded by WP_002882885.1 or KPNIH19_RS14030. MetaNetX MNXR4631.
- Nicotinamide adenine dinucleotide + D-glucitol → D-Fructose + proton + Nicotinamide adenine dinucleotide - reduced in the cytoplasm. D-Sorbitol Dehydrogenase (D-Fructose Producing) (EC 1.1.1.14, 1.1.1.15), no gene assigned. KEGG R00875; MetaNetX MNXR104283.
- Nicotinamide adenine dinucleotide phosphate + D-glucitol ⇌ proton + Nicotinamide adenine dinucleotide phosphate - reduced + L-Sorbose in the cytoplasm. D-Sorbitol oxidoreductase, no gene assigned.
- Water + Nicotinamide adenine dinucleotide + Salicylaldehyde ⇌ 2 proton + Nicotinamide adenine dinucleotide - reduced + Salicylic acid, o-Hydroxybenzoic acid in the cytoplasm. salicylaldehyde:NAD+ oxidoreductase, encoded by WP_002905425.1 or WP_002913227.1 or WP_002920570.1 or KPNIH19_RS21625 or KPNIH19_RS13665.
- Nicotinamide adenine dinucleotide phosphate - reduced + L-Sorbose 1-phosphate ⇌ Nicotinamide adenine dinucleotide phosphate + D-Sorbitol 6-phosphate in the cytoplasm. L-sorbose 1-phosphate reductase (EC 1.1.1.-), encoded by WP_002884587.1 or KPNIH19_RS16545. MetaNetX MNXR59462.

Genes: WP_004150816.1, KPNIH19_RS22410, WP_002882537.1, WP_004153884.1, KPNIH19_RS07670, KPNIH19_RS25755, WP_002911505.1, WP_002922944.1, KPNIH19_RS06470, KPNIH19_RS25750, KPNIH19_RS18705, KPNIH19_RS13925, KPNIH19_RS26295, KPNIH19_RS24040, KPNIH19_RS09510, WP_002917970.1, WP_002912941.1, KPNIH19_RS19060, KPNIH19_RS00910, WP_004152045.1, KPNIH19_RS05620, KPNIH19_RS11945, KPNIH19_RS18160, WP_002903312.1, KPNIH19_RS14075, KPNIH19_RS17045, WP_004151861.1, WP_002912678.1, KPNIH19_RS19330, KPNIH19_RS14035, WP_004150375.1, WP_002882885.1, KPNIH19_RS14030, KPNIH19_RS14040, WP_002882882.1, WP_002884614.1, KPNIH19_RS23505, KPNIH19_RS16570, WP_002905425.1, WP_002913227.1, WP_002920570.1, KPNIH19_RS21625, KPNIH19_RS13665, WP_002884587.1, KPNIH19_RS16545, KPNIH19_RS23925, WP_002904836.1, KPNIH19_RS09025, WP_002915222.1, KPNIH19_RS01690, WP_002923185.1, WP_002922139.1, WP_002914200.1, KPNIH19_RS05555, WP_002891476.1, WP_002884631.1, KPNIH19_RS16600